Glycine, serine and threonine metabolism in Amylolactobacillus amylophilus DSM 20533 = JCM 1125
Subsystem of Lactobacillus amylophilus DSM 20533 = JCM 1125 (Tjmoutinho/Lactobacillus), a genome-scale metabolic model of Amylolactobacillus amylophilus DSM 20533 = JCM 1125. It holds 8 reactions and 8 genes.
The model file names no subsystems; reactions are grouped by the subsystem or pathway that their identifiers have in BiGG, VMH, KEGG or MetaCyc, so a group may be only a fragment of its pathway.

- ATP + L-Aspartate <=> ADP + 4-Phospho-L-aspartate in the cytosol. ATP:L-aspartate 4-phosphotransferase (EC 2.7.2.4), encoded by 1423721_._3_._peg_._1679 or 1423721_._3_._peg_._1680.
- NADPH + H+ + 4-Phospho-L-aspartate => NADP + Phosphate + L-Aspartate4-semialdehyde in the cytosol. L-Aspartate-4-semialdehyde:NADP+ oxidoreductase (phosphorylating) (EC 1.2.1.11), encoded by 1423721_._3_._peg_._1678 or 1423721_._3_._peg_._1678.
- NADP + Choline <=> NADPH + H+ + Betaine aldehyde in the cytosol. rxn12191 (EC 1.1.1.-, 1.1.1.1), encoded by 1423721_._3_._peg_._209 or 1423721_._3_._peg_._210.
- NAD + Choline <=> NADH + H+ + Betaine aldehyde in the cytosol. choline dehydrogenase (EC 1.1.1.1), encoded by 1423721_._3_._peg_._209 or 1423721_._3_._peg_._210.
- NAD + 3-Phosphoglycerate <=> NADH + H+ + 3-Phosphonooxypyruvate in the cytosol. 3-Phospho-D-glycerate:NAD+ 2-oxidoreductase (EC 1.1.1.95), encoded by 1423721_._3_._peg_._1800.
- S-Adenosyl-homocysteine + H+ + Sarcosine => S-Adenosyl-L-methionine + Glycine in the cytosol. S-Adenosyl-L-methionine:glycine N-methyltransferase (EC 2.1.1.156, 2.1.1.162, 2.1.1.20), no gene assigned.
- H2O + Glycine + 5-10-Methylenetetrahydrofolate <=> L-Serine + Tetrahydrofolate in the cytosol. 5,10-Methylenetetrahydrofolate:glycine hydroxymethyltransferase (EC 2.1.2.1), encoded by 1423721_._3_._peg_._567 or 1423721_._3_._peg_._568.
- Glycine + Acetaldehyde => L-Threonine in the cytosol. L-threonine acetaldehyde-lyase (glycine-forming) (EC 4.1.2.5), no gene assigned.